propanoate fermentation to 2-methylbutanoate in an organism or community that the file does not name
Subsystem of filtered-Reactions.tbl (DriesClose/Validation-PaRMMoSaHN), a genome-scale metabolic model of an organism or community that the file does not name. It holds 23 reactions and 12 genes.

1. Succinyl-CoA:acetyl-CoA C-acyltransferase, EC 2.3.1.9, 2.3.1.16
   CoA + 3-Oxoadipyl-CoA → Acetyl-CoA + Succinyl-CoA  (cytosol)
   Genes: HFBJIN_02335 or HFBJIN_18645

2. acetyl-CoA:propanoyl-CoA 2-C-acetyltransferase, EC 2.3.1.9, 2.3.1.16
   Acetyl-CoA + Propionyl-CoA ⇌ CoA + 2-Methylacetoacetyl-CoA  (cytosol)
   Genes: HFBJIN_02335 or HFBJIN_18645

3. Acetyl-CoA:propanoate CoA-transferase, EC 2.8.3.1
   Acetyl-CoA + Propionate ⇌ Acetate + Propionyl-CoA  (cytosol)
   Genes: HFBJIN_10585 or HFBJIN_17070 or HFBJIN_17395 or HFBJIN_19550 or HFBJIN_23095

4. rxn03798, EC 2.8.3.1
   Acetate + Lactoyl-CoA ⇌ H+ + Acetyl-CoA + L-Lactate  (cytosol)
   Genes: HFBJIN_10585 or HFBJIN_17070 or HFBJIN_17395 or HFBJIN_19550 or HFBJIN_23095

5. butanoyl-CoA:acetyl-CoA C-butanoyltransferase, EC 2.3.1.9, 2.3.1.16
   Acetyl-CoA + Butyryl-CoA ⇌ CoA + 3-Oxohexanoyl-CoA  (cytosol)
   Genes: HFBJIN_02335 or HFBJIN_18645

6. Octanoyl-CoA:acetyl-CoA C-acyltransferase, EC 2.3.1.9, 2.3.1.16
   Acetyl-CoA + Octanoyl-CoA ⇌ CoA + 3-Oxodecanoyl-CoA  (cytosol)
   Genes: HFBJIN_02335 or HFBJIN_18645

7. myristoyl-CoA:acetylCoA C-myristoyltransferase, EC 2.3.1.9, 2.3.1.16
   Acetyl-CoA + Myristoyl-CoA ⇌ CoA + 3-Oxopalmitoyl-CoA  (cytosol)
   Genes: HFBJIN_02335 or HFBJIN_18645

8. Decanoyl-CoA:acetyl-CoA C-acyltransferase, EC 2.3.1.9, 2.3.1.16
   Acetyl-CoA + Decanoyl-CoA ⇌ CoA + 3-Oxododecanoyl-CoA  (cytosol)
   Genes: HFBJIN_02335 or HFBJIN_18645

9. Hexanoyl-CoA:acetyl-CoA C-acyltransferase, EC 2.3.1.9, 2.3.1.16
   Acetyl-CoA + Hexanoyl-CoA ⇌ CoA + 3-Oxooctanoyl-CoA  (cytosol)
   Genes: HFBJIN_02335 or HFBJIN_18645

10. rxn03796, EC 2.3.1.9, 2.3.1.16
   CoA + Benzoyl acetyl-CoA ⇌ H+ + Acetyl-CoA + Benzoyl-CoA  (cytosol)
   Genes: HFBJIN_02335 or HFBJIN_18645

11. Acyl-CoA:acetyl-CoA C-acyltransferase, EC 2.3.1.9, 2.3.1.16
   Acetyl-CoA + Acyl-CoA ⇌ CoA + 3-Oxoacyl-CoA  (cytosol)
   Genes: HFBJIN_02335 or HFBJIN_18645

12. Lauroyl-CoA:acetyl-CoA C-acyltransferase, EC 2.3.1.9, 2.3.1.16
   Acetyl-CoA + Lauroyl-CoA ⇌ CoA + 3-Oxotetradecanoyl-CoA  (cytosol)
   Genes: HFBJIN_02335 or HFBJIN_18645

13. rxn07681, EC 2.3.1.9, 2.3.1.16
   Acetyl-CoA + OPC6-CoA ⇌ CoA + 3-Oxo-OPC8-CoA  (cytosol)
   Genes: HFBJIN_02335 or HFBJIN_18645

14. rxn07685, EC 2.3.1.9, 2.3.1.16
   Acetyl-CoA + OPC4-CoA ⇌ CoA + 3-Oxo-OPC6-CoA  (cytosol)
   Genes: HFBJIN_02335 or HFBJIN_18645

15. rxn07689, EC 2.3.1.9, 2.3.1.16
   Acetyl-CoA + (+)-7-Isojasmonic acid CoA ⇌ CoA + 3-Oxo-OPC4-CoA  (cytosol)
   Genes: HFBJIN_02335 or HFBJIN_18645

16. rxn07727, EC 2.3.1.9, 2.3.1.16
   Acetyl-CoA + (4Z,7Z,10Z,13Z,16Z,19Z)-Docosahexaenoyl-CoA ⇌ CoA + (6Z,9Z,12Z,15Z,18Z,21Z)-3-Oxotetracosahexa-6,9,12,15,18,21-enoyl-CoA  (cytosol)
   Genes: HFBJIN_02335 or HFBJIN_18645

17. rxn07743, EC 2.3.1.9, 2.3.1.16
   Acetyl-CoA + (4Z,7Z,10Z,13Z,16Z)-Docosapentaenoyl-CoA ⇌ CoA + (6Z,9Z,12Z,15Z,18Z)-3-Oxotetracosapenta-6,9,12,15,18-enoyl-CoA  (cytosol)
   Genes: HFBJIN_02335 or HFBJIN_18645

18. 7-methyl-3-oxo-6-octenoyl-CoA:acetyl-CoA C-acyltransferase, EC 2.3.1.9, 2.3.1.16
   CoA + 7-Methyl-3-oxo-6-octenoyl-CoA ⇌ Acetyl-CoA + 5-Methylhex-4-enoyl-CoA  (cytosol)
   Genes: HFBJIN_02335 or HFBJIN_18645

19. 3-methylcrotonyl-CoA:acetyl-CoA C-acyltransferase, EC 2.3.1.9, 2.3.1.16
   CoA + 5-Methyl-3-oxo-4-hexenoyl-CoA ⇌ H+ + Acetyl-CoA + Dimethylacryloyl-CoA  (cytosol)
   Genes: HFBJIN_02335 or HFBJIN_18645

20. lactoyl-CoA:propanoate CoA-transferase, EC 2.8.3.1
   Propionate + Lactoyl-CoA ⇌ H+ + L-Lactate + Propionyl-CoA  (cytosol)
   Genes: HFBJIN_10585 or HFBJIN_17070 or HFBJIN_17395 or HFBJIN_19550 or HFBJIN_23095

21. 2-methyl-branched-chain-acyl-CoA:NAD+ 2-oxidoreductase, EC 1.3.8.5, 1.3.1.52
   H+ + NADH + Tiglyl-CoA → NAD + 2-Methylbutyryl-CoA  (cytosol)
   Genes: HFBJIN_01725 or HFBJIN_10560 or HFBJIN_14920 or HFBJIN_23090 or HFBJIN_26130

22. acetyl-CoA C-acyltransferase, putative / 3-ketoacyl-CoA thiolase, putative, EC 2.3.1.9, 2.3.1.16
   CoA + 3alpha,7alpha-Dihydroxy-5beta-24-oxocholestanoyl-CoA → Propionyl-CoA + Chenodeoxyglycocholoyl-CoA  (cytosol)
   Genes: HFBJIN_02335 or HFBJIN_18645

23. 3-ketoacyl-CoA thiolase, EC 2.3.1.9, 2.3.1.16
   CoA + 3-Oxostearoyl-CoA → H+ + Acetyl-CoA + Palmitoyl-CoA  (cytosol)
   Genes: HFBJIN_02335 or HFBJIN_18645

Genes: HFBJIN_02335, HFBJIN_18645, HFBJIN_10585, HFBJIN_17070, HFBJIN_17395, HFBJIN_19550, HFBJIN_23095, HFBJIN_01725, HFBJIN_10560, HFBJIN_14920, HFBJIN_23090, HFBJIN_26130